# Nucleotide metabolism - Polyangium aurulentum
KEGG pathway pauu01232
Organism: Polyangium aurulentum (Prokaryotes > Bacteria > Myxococcota > Polyangium)
Projected from a reference pathway through KEGG orthologs, so not all of it need apply to this organism.
Class: Pathway map

## Guanine ribonucleotide biosynthesis, IMP => GDP,GTP (module M00050, complete in this genome)
(1) IMP => Xanthosine 5'-phosphate. IMP + NAD+ + H2O <=> Xanthosine 5'-phosphate + NADH + H+ (R01130, EC 1.1.1.205). Catalysed by IMP dehydrogenase: guaB (E8A73_016930).
(2) Xanthosine 5'-phosphate => GMP. ATP + Xanthosine 5'-phosphate + Ammonia <=> AMP + Diphosphate + GMP (R01230, EC 6.3.5.2). Catalysed by GMP synthase (glutamine-hydrolysing): E8A73_023670, guaA (E8A73_033950). Alternatively: ATP + Xanthosine 5'-phosphate + L-Glutamine + H2O <=> AMP + Diphosphate + GMP + L-Glutamate (R01231, EC 6.3.5.2). Catalysed by GMP synthase (glutamine-hydrolysing): E8A73_023670, guaA.
(3) GMP <=> GDP. ATP + GMP <=> ADP + GDP (R00332, EC 2.7.4.8). Catalysed by guanylate kinase: gmk (E8A73_035275).
(4) GDP <=> GTP. ATP + GDP <=> ADP + GTP (R00330, EC 2.7.4.6). Catalysed by nucleoside-diphosphate kinase: ndk (E8A73_047990).

## Pyrimidine ribonucleotide biosynthesis, UMP => UDP/UTP,CDP/CTP (module M00052, complete in this genome)
(1) UMP <=> UDP. ATP + UMP <=> ADP + UDP (R00158, EC 2.7.4.22). Catalysed by uridylate kinase: pyrH (E8A73_018375).
(2) UDP <=> UTP. ATP + UDP <=> ADP + UTP (R00156, EC 2.7.4.6). Catalysed by nucleoside-diphosphate kinase: ndk.
(3) UTP => CTP. ATP + UTP + Ammonia <=> ADP + Orthophosphate + CTP (R00571, EC 6.3.4.2). Catalysed by CTP synthase: E8A73_018240. Alternatively: ATP + UTP + L-Glutamine + H2O <=> ADP + Orthophosphate + CTP + L-Glutamate (R00573, EC 6.3.4.2). Catalysed by CTP synthase: E8A73_018240.
(4) CTP <=> CDP. ATP + CDP <=> ADP + CTP (R00570, EC 2.7.4.6). Catalysed by nucleoside-diphosphate kinase: ndk.

## Adenine ribonucleotide biosynthesis, IMP => ADP,ATP (module M00049, complete in this genome)
(1) IMP => N6-(1,2-Dicarboxyethyl)-AMP. GTP + IMP + L-Aspartate <=> GDP + Orthophosphate + N6-(1,2-Dicarboxyethyl)-AMP (R01135, EC 6.3.4.4). Catalysed by adenylosuccinate synthase: E8A73_015025.
(2) N6-(1,2-Dicarboxyethyl)-AMP => AMP. N6-(1,2-Dicarboxyethyl)-AMP <=> Fumarate + AMP (R01083, EC 4.3.2.2). Catalysed by adenylosuccinate lyase: purB (E8A73_011320).
(3) AMP <=> ADP. ATP + AMP <=> 2 ADP (R00127, EC 2.7.4.3). Catalysed by adenylate kinase: E8A73_013990.
(4) ADP <=> ATP. ATP + NDP <=> ADP + Nucleoside triphosphate (R00331, EC 2.7.4.6). Catalysed by nucleoside-diphosphate kinase: ndk.

## Deoxyribonucleotide biosynthesis, ADP/GDP/CDP/UDP => dATP/dGTP/dCTP/dUTP (module M00053, partly present)
(1) ADP => dADP. dADP + Thioredoxin disulfide + H2O <=> Thioredoxin + ADP (R02017, EC 1.17.4.1). Catalysed by ribonucleoside-diphosphate reductase alpha chain: E8A73_019290.
(2) dADP <=> dATP. ATP + dADP <=> ADP + dATP (R01137, EC 2.7.4.6). Catalysed by nucleoside-diphosphate kinase: ndk.
(3) New starting compound: GDP => dGDP. dGDP + Thioredoxin disulfide + H2O <=> GDP + Thioredoxin (R02019, EC 1.17.4.1). Catalysed by ribonucleoside-diphosphate reductase alpha chain: E8A73_019290.
(4) dGDP <=> dGTP. ATP + dGDP <=> ADP + dGTP (R01857, EC 2.7.4.6). Catalysed by nucleoside-diphosphate kinase: ndk.
(5) New starting compound: CDP => dCDP. dCDP + Thioredoxin disulfide + H2O <=> Thioredoxin + CDP (R02024, EC 1.17.4.1). Catalysed by ribonucleoside-diphosphate reductase alpha chain: E8A73_019290.
(6) dCDP <=> dCTP. ATP + dCDP <=> ADP + dCTP (R02326, EC 2.7.4.6). Catalysed by nucleoside-diphosphate kinase: ndk.
(7) New starting compound: UDP <=> dUDP. dUDP + Thioredoxin disulfide + H2O <=> Thioredoxin + UDP (R02018, EC 1.17.4.1). Catalysed by ribonucleoside-diphosphate reductase alpha chain: E8A73_019290.
(8) dUDP <=> dUTP. ATP + dUDP <=> ADP + dUTP (R02331, EC 2.7.4.6). Catalysed by nucleoside-diphosphate kinase: ndk.

## Adenine ribonucleotide degradation, AMP => Urate (module M00958, partly present)
(1) AMP => IMP. Reaction R00181. No gene is listed for this step.
(2) IMP => Inosine. IMP + H2O <=> Inosine + Orthophosphate (R01126, EC 3.1.3.5). Catalysed by 5'-nucleotidase: E8A73_012070; 5'/3'-nucleotidase: surE (E8A73_047965); 5'-nucleotidase / UDP-sugar diphosphatase: E8A73_023925.
(3) From the substrate of step 1: AMP => Adenosine. AMP + H2O <=> Adenosine + Orthophosphate (R00183, EC 3.1.3.5). Catalysed by 5'-nucleotidase: E8A73_012070; 5'/3'-nucleotidase: surE; 5'-nucleotidase / UDP-sugar diphosphatase: E8A73_023925.
(4) Adenosine => Inosine. Adenosine + H2O <=> Inosine + Ammonia (R01560, EC 3.5.4.4). Catalysed by adenosine deaminase: add (E8A73_006975); purine-nucleoside/S-methyl-5'-thioadenosine phosphorylase / adenosine deaminase: pgeF (E8A73_017610).
(5) Inosine <=> Hypoxanthine. Inosine + Orthophosphate <=> Hypoxanthine + alpha-D-Ribose 1-phosphate (R01863, EC 2.4.2.1). Catalysed by purine-nucleoside phosphorylase: E8A73_047460; purine-nucleoside/S-methyl-5'-thioadenosine phosphorylase / adenosine deaminase: pgeF.
(6) Hypoxanthine => Xanthine. Hypoxanthine + NAD+ + H2O <=> Xanthine + NADH + H+ (R01768, EC 1.17.1.4). Catalysed by xanthine dehydrogenase molybdenum-binding subunit: E8A73_046960; xanthine dehydrogenase YagS FAD-binding subunit: E8A73_046965; xanthine dehydrogenase YagT iron-sulfur-binding subunit: E8A73_046955.
(7) Xanthine => Urate. Xanthine + NAD+ + H2O <=> Urate + NADH + H+ (R02103, EC 1.17.1.4). Catalysed by xanthine dehydrogenase molybdenum-binding subunit: E8A73_046960; xanthine dehydrogenase YagS FAD-binding subunit: E8A73_046965; xanthine dehydrogenase YagT iron-sulfur-binding subunit: E8A73_046955.

## Guanine ribonucleotide degradation, GMP => Urate (module M00959, partly present)
(1) GMP => Guanosine. GMP + H2O <=> Guanosine + Orthophosphate (R01227, EC 3.1.3.5). Catalysed by 5'-nucleotidase: E8A73_012070; 5'/3'-nucleotidase: surE; 5'-nucleotidase / UDP-sugar diphosphatase: E8A73_023925.
(2) Guanosine <=> Guanine. Guanosine + Orthophosphate <=> Guanine + alpha-D-Ribose 1-phosphate (R02147, EC 2.4.2.1). Catalysed by purine-nucleoside phosphorylase: E8A73_047460; purine-nucleoside/S-methyl-5'-thioadenosine phosphorylase / adenosine deaminase: pgeF.
(3) Guanine => Xanthine. Guanine + H2O <=> Xanthine + Ammonia (R01676, EC 3.5.4.3). Catalysed by guanine deaminase: guaD (E8A73_005175), E8A73_025825.
(4) Xanthine => Urate. Reaction R02103 (E8A73_046960, E8A73_046965, E8A73_046955), as in step 7 of module M00958.

## Further reactions
* dUTP => dUMP. dUTP + H2O <=> dUMP + Diphosphate (R02100, EC 3.6.1.23). Catalysed by dUTP diphosphatase: dut (E8A73_040000).
* dTDP <=> dTTP. ATP + dTDP <=> ADP + dTTP (R02093, EC 2.7.4.6). Catalysed by nucleoside-diphosphate kinase: ndk.
* Adenine <=> AMP. AMP + Diphosphate <=> Adenine + 5-Phospho-alpha-D-ribose 1-diphosphate (R00190, EC 2.4.2.7). Catalysed by adenine phosphoribosyltransferase: E8A73_047970.
* Hypoxanthine => IMP. IMP + Diphosphate <=> Hypoxanthine + 5-Phospho-alpha-D-ribose 1-diphosphate (R01132, EC 2.4.2.8). Catalysed by hypoxanthine phosphoribosyltransferase: hpt (E8A73_013670).
* GMP => IMP. IMP + Ammonia + NADP+ <=> GMP + NADPH + H+ (R01134, EC 1.7.1.7). Catalysed by GMP reductase: E8A73_032310.
* dGTP => Deoxyguanosine. dGTP + H2O <=> Deoxyguanosine + Triphosphate (R01856, EC 3.1.5.1). Catalysed by dGTPase: dgt (E8A73_013470).
* dGMP => Deoxyguanosine. dGMP + H2O <=> Deoxyguanosine + Orthophosphate (R01968, EC 3.1.3.5). Catalysed by 5'-nucleotidase: E8A73_012070; 5'/3'-nucleotidase: surE; 5'-nucleotidase / UDP-sugar diphosphatase: E8A73_023925.
* Deoxyguanosine <=> Guanine. Deoxyguanosine + Orthophosphate <=> Guanine + 2-Deoxy-D-ribose 1-phosphate (R01969, EC 2.4.2.1). Catalysed by purine-nucleoside phosphorylase: E8A73_047460.
* Guanine => GMP. GMP + Diphosphate <=> Guanine + 5-Phospho-alpha-D-ribose 1-diphosphate (R01229, EC 2.4.2.8). Catalysed by hypoxanthine phosphoribosyltransferase: hpt.
* dGMP <=> dGDP. ATP + dGMP <=> ADP + dGDP (R02090, EC 2.7.4.8). Catalysed by guanylate kinase: gmk.
* Uracil => UMP. UMP + Diphosphate <=> Uracil + 5-Phospho-alpha-D-ribose 1-diphosphate (R00966, EC 2.4.2.9). Catalysed by uracil phosphoribosyltransferase: E8A73_026860; pyrimidine operon attenuation protein / uracil phosphoribosyltransferase: pyrR (E8A73_032710).
* UMP => Uridine. UMP + H2O <=> Uridine + Orthophosphate (R00963, EC 3.1.3.5). Catalysed by 5'-nucleotidase: E8A73_012070; 5'/3'-nucleotidase: surE; 5'-nucleotidase / UDP-sugar diphosphatase: E8A73_023925.
* Uridine => UMP. ATP + Uridine <=> ADP + UMP (R00964, EC 2.7.1.48). Catalysed by uridine kinase: udk (E8A73_042185).
* Uridine => UMP. GTP + Uridine <=> GDP + UMP (R00968, EC 2.7.1.48). Catalysed by uridine kinase: udk.
* Uridine <=> Uracil. Uridine + Orthophosphate <=> Uracil + alpha-D-Ribose 1-phosphate (R01876, EC 2.4.2.2). Catalysed by pyrimidine-nucleoside phosphorylase: E8A73_026630.
* CMP => Cytidine. CMP + H2O <=> Cytidine + Orthophosphate (R00511, EC 3.1.3.5). Catalysed by 5'-nucleotidase: E8A73_012070; 5'/3'-nucleotidase: surE; 5'-nucleotidase / UDP-sugar diphosphatase: E8A73_023925.
* Cytidine => CMP. ATP + Cytidine <=> ADP + CMP (R00513, EC 2.7.1.48). Catalysed by uridine kinase: udk.
* CMP <=> CDP. ATP + CMP <=> ADP + CDP (R00512, EC 2.7.4.25). Catalysed by CMP/dCMP kinase: cmk (E8A73_003630).
* Cytidine => CMP. GTP + Cytidine <=> GDP + CMP (R00517, EC 2.7.1.48). Catalysed by uridine kinase: udk.
* Cytidine => Uridine. Cytidine + H2O <=> Uridine + Ammonia (R01878, EC 3.5.4.5). Catalysed by cytidine deaminase: E8A73_047465.
* Cytidine <=> Cytosine. Cytidine + Orthophosphate <=> Cytosine + alpha-D-Ribose 1-phosphate (R02296, EC 2.4.2.2). Catalysed by pyrimidine-nucleoside phosphorylase: E8A73_026630.
* dUMP => Deoxyuridine. dUMP + H2O <=> Deoxyuridine + Orthophosphate (R02102, EC 3.1.3.5). Catalysed by 5'-nucleotidase: E8A73_012070; 5'/3'-nucleotidase: surE; 5'-nucleotidase / UDP-sugar diphosphatase: E8A73_023925.
* Deoxyuridine => dUMP. ATP + Deoxyuridine <=> ADP + dUMP (R02099, EC 2.7.1.21). Catalysed by thymidine kinase: E8A73_014145.
* dCMP => Deoxycytidine. dCMP + H2O <=> Deoxycytidine + Orthophosphate (R01664, EC 3.1.3.5). Catalysed by 5'-nucleotidase: E8A73_012070; 5'/3'-nucleotidase: surE; 5'-nucleotidase / UDP-sugar diphosphatase: E8A73_023925.
* Deoxycytidine => dCMP. ATP + Deoxycytidine <=> ADP + dCMP (R01666, EC 2.7.1.74). Catalysed by deoxyadenosine/deoxycytidine kinase: E8A73_016975.
* dCMP <=> dCDP. ATP + dCMP <=> ADP + dCDP (R01665, EC 2.7.4.25). Catalysed by CMP/dCMP kinase: cmk.
* Deoxycytidine => Deoxyuridine. Deoxycytidine + H2O <=> Deoxyuridine + Ammonia (R02485, EC 3.5.4.5). Catalysed by cytidine deaminase: E8A73_047465.
* dCTP => dUTP. dCTP + H2O <=> dUTP + Ammonia (R02325, EC 3.5.4.13). Catalysed by dCTP deaminase: E8A73_022180.
* dTMP => Thymidine. dTMP + H2O <=> Thymidine + Orthophosphate (R01569, EC 3.1.3.5). Catalysed by 5'-nucleotidase: E8A73_012070; 5'/3'-nucleotidase: surE; 5'-nucleotidase / UDP-sugar diphosphatase: E8A73_023925.
* Thymidine => dTMP. ATP + Thymidine <=> ADP + dTMP (R01567, EC 2.7.1.21). Catalysed by thymidine kinase: E8A73_014145.
* Thymidine <=> Thymine. Thymidine + Orthophosphate <=> Thymine + 2-Deoxy-D-ribose 1-phosphate (R01570, EC 2.4.2.2). Catalysed by pyrimidine-nucleoside phosphorylase: E8A73_026630.
* dTTP => dTMP. dTTP + H2O <=> dTMP + Diphosphate (R11323, EC 3.6.1.9, 3.6.1.-). Catalysed by nucleoside triphosphate diphosphatase: mazG (E8A73_030480); nucleoside triphosphate pyrophosphatase: E8A73_044570.
* Adenosine <=> Adenine. Adenosine + Orthophosphate <=> Adenine + alpha-D-Ribose 1-phosphate (R01561, EC 2.4.2.1). Catalysed by purine-nucleoside phosphorylase: E8A73_047460; purine-nucleoside/S-methyl-5'-thioadenosine phosphorylase / adenosine deaminase: pgeF.
* Xanthine => Xanthosine 5'-phosphate. Xanthosine 5'-phosphate + Diphosphate <=> Xanthine + 5-Phospho-alpha-D-ribose 1-diphosphate (R02142, EC 2.4.2.8). Catalysed by hypoxanthine phosphoribosyltransferase: hpt.
* Xanthosine 5'-phosphate => Xanthosine. Xanthosine 5'-phosphate + H2O <=> Xanthosine + Orthophosphate (R02719, EC 3.1.3.5). Catalysed by 5'-nucleotidase: E8A73_012070; 5'/3'-nucleotidase: surE; 5'-nucleotidase / UDP-sugar diphosphatase: E8A73_023925.
* Xanthosine <=> Xanthine. Xanthosine + Orthophosphate <=> Xanthine + alpha-D-Ribose 1-phosphate (R02297, EC 2.4.2.1). Catalysed by purine-nucleoside phosphorylase: E8A73_047460.
* ATP => AMP. ATP + H2O <=> AMP + Diphosphate (R00087, EC 3.6.1.9). Catalysed by nucleoside triphosphate diphosphatase: mazG.
* GTP => GMP. GTP + H2O <=> GMP + Diphosphate (R00426, EC 3.6.1.9). Catalysed by nucleoside triphosphate diphosphatase: mazG.
* UTP => UMP. UTP + H2O <=> UMP + Diphosphate (R00662, EC 3.6.1.9, 3.6.1.-). Catalysed by nucleoside triphosphate diphosphatase: mazG; nucleoside triphosphate pyrophosphatase: E8A73_044570.
* CTP => CMP. CTP + H2O <=> CMP + Diphosphate (R00515, EC 3.6.1.9, 3.6.1.-). Catalysed by nucleoside triphosphate diphosphatase: mazG; nucleoside triphosphate pyrophosphatase: E8A73_044570.
* XTP => Xanthosine 5'-phosphate. XTP + H2O <=> Xanthosine 5'-phosphate + Diphosphate (R02720, EC 3.6.1.66). Catalysed by XTP/dITP diphosphohydrolase: rdgB (E8A73_011175).
* dIDP <=> dITP. ATP + dIDP <=> ADP + dITP (R03530, EC 2.7.4.6). Catalysed by nucleoside-diphosphate kinase: ndk.
* dITP => 2'-Deoxyinosine 5'-phosphate. dITP + H2O <=> 2'-Deoxyinosine 5'-phosphate + Diphosphate (R03531, EC 3.6.1.66). Catalysed by XTP/dITP diphosphohydrolase: rdgB.
* 2'-Deoxyinosine 5'-phosphate => Deoxyinosine. 2'-Deoxyinosine 5'-phosphate + H2O <=> Deoxyinosine + Orthophosphate (R12958, EC 3.1.3.5). Catalysed by 5'-nucleotidase: E8A73_012070; 5'/3'-nucleotidase: surE; 5'-nucleotidase / UDP-sugar diphosphatase: E8A73_023925.
* Deoxyinosine <=> Hypoxanthine. Deoxyinosine + Orthophosphate <=> Hypoxanthine + 2-Deoxy-D-ribose 1-phosphate (R02748, EC 2.4.2.1). Catalysed by purine-nucleoside phosphorylase: E8A73_047460.
* IDP <=> ITP. ATP + IDP <=> ADP + ITP (R00722, EC 2.7.4.6). Catalysed by nucleoside-diphosphate kinase: ndk.
* dAMP <=> dADP. ATP + dAMP <=> ADP + dADP (R01547, EC 2.7.4.3). Catalysed by adenylate kinase: E8A73_013990.
* dAMP => Deoxyadenosine. dAMP + H2O <=> Deoxyadenosine + Orthophosphate (R02088, EC 3.1.3.5). Catalysed by 5'-nucleotidase: E8A73_012070; 5'/3'-nucleotidase: surE; 5'-nucleotidase / UDP-sugar diphosphatase: E8A73_023925.
* Deoxyadenosine => dAMP. ATP + Deoxyadenosine <=> ADP + dAMP (R02089, EC 2.7.1.76). Catalysed by deoxyadenosine/deoxycytidine kinase: E8A73_016975.
* Deoxyadenosine => Deoxyinosine. Deoxyadenosine + H2O <=> Deoxyinosine + Ammonia (R02556, EC 3.5.4.4). Catalysed by adenosine deaminase: add.
* Deoxyadenosine <=> Adenine. Deoxyadenosine + Orthophosphate <=> Adenine + 2-Deoxy-D-ribose 1-phosphate (R02557, EC 2.4.2.1). Catalysed by purine-nucleoside phosphorylase: E8A73_047460.

## Modules complete in this genome
* Adenine ribonucleotide biosynthesis, IMP => ADP,ATP (M00049)
* Guanine ribonucleotide biosynthesis, IMP => GDP,GTP (M00050)
* Pyrimidine ribonucleotide biosynthesis, UMP => UDP/UTP,CDP/CTP (M00052)
